Arginine and proline metabolism in Bacteroides sp. 9_1_42FAA
Subsystem of AGORA 1.03 Bacteroides sp. 9_1_42FAA, a genome-scale metabolic model of Bacteroides sp. 9_1_42FAA. It holds 19 reactions and 21 genes.

- N(2)-acetyl-L-ornithine + Carbamoyl phosphate → N-Acetyl-L-citrulline + phosphate in the cytosol. N-acetylornithine carbamoyltransferase, encoded by 457395.6.peg.4009.
- N(2)-acetyl-L-ornithine + 2-Oxoglutarate ⇌ 2-acetamido-5-oxopentanoate + L-glutamate(1-) in the cytosol. acetylornithine transaminase (EC 2.6.1.11), encoded by 457395.6.peg.1366.
- ATP + L-glutamate(1-) → ADP + L-Glutamate 5-phosphate in the cytosol. glutamate 5-kinase (EC 2.7.2.11), encoded by 457395.6.peg.4011.
- L-Glutamate 5-phosphate + H+ + NADPH ⇌ L-Glutamate 5-semialdehyde + NADP+ + phosphate in the cytosol. Glutamate-5-semialdehyde dehydrogenase, reversible, encoded by 457395.6.peg.4010.
- N(2)-acetyl-L-ornithine + L-glutamate(1-) ⇌ N-acetyl-L-glutamate(2-) + Ornithine in the cytosol. ornithine transacetylase (EC 2.3.1.35), encoded by 457395.6.peg.4173.
- N-acetyl-L-glutamate(2-) + ATP → N-acetyl-L-gamma-glutamyl phosphate(3-) + ADP in the cytosol. acetylglutamate kinase (EC 2.7.2.8), encoded by 457395.6.peg.3109.
- 2-Oxoglutarate + Ornithine → L-Glutamate 5-semialdehyde + L-glutamate(1-) in the cytosol. ornithine transaminase (EC 2.6.1.13), encoded by 457395.6.peg.2447.
- L-argininium(1+) + H+ → agmatinium(2+) + CO2 in the cytosol. arginine decarboxylase (EC 4.1.1.19), encoded by 457395.6.peg.3108.
- agmatinium(2+) + H2O → N-Carbamoylputrescine + Ammonium in the cytosol. Agmantine deiminase, encoded by 457395.6.peg.2774.
- H2O + 2 H+ + N-Carbamoylputrescine → CO2 + Ammonium + Putrescine in the cytosol. N-Carbamoylputrescine amidase, encoded by 457395.6.peg.2775.
- 2-Oxoglutarate + erythro-4-hydroxy-L-glutamate(1-) → 4-hydroxy-2-oxoglutarate(2-) + L-glutamate(1-) in the cytosol. L-Erythro-4-Hydroxyglutamate:2-Oxoglutarate Aminotransferase (EC 2.6.1.23), encoded by 457395.6.peg.133 or 457395.6.peg.2416 or 457395.6.peg.4082 or (457395.6.peg.464 and 457395.6.peg.465) or 457395.6.peg.634.
- 4-hydroxy-2-oxoglutarate(2-) ⇌ glyoxylate + pyruvate in the cytosol. 2-dehydro-3-deoxy-phosphogluconate aldolase (EC 4.1.3.16, 4.1.3.42), encoded by 457395.6.peg.1868.
- 5-Methylthioadenosine + H2O → 5-Methylthio-D-ribose + Adenine in the cytosol. methylthioadenosine nucleosidase (EC 3.2.2.16, 3.2.2.9), encoded by 457395.6.peg.932.
- NADP+ + L-proline ⇌ 1-Pyrroline-5-carboxylate + 2 H+ + NADPH in the cytosol. L-ProlineNADP+ 5-oxidoreductase, encoded by 457395.6.peg.1367.
- NAD+ + L-proline → 1-Pyrroline-5-carboxylate + 2 H+ + NADH in the cytosol. L-ProlineNAD+ 5-Oxidoreductase (EC 1.5.1.2, 1.5.99.8), encoded by 457395.6.peg.1367.
- FAD + L-proline → 1-Pyrroline-5-carboxylate + FADH2 + H+ in the cytosol. Proline Dehydrogenase (EC 1.5.-.-, 1.5.99.8), encoded by 457395.6.peg.3707.
- trans-4-hydroxy-L-proline + FAD ⇌ L-1-Pyrroline-3-hydroxy-5-carboxylate + FADH2 + H+ in the cytosol. Proline dehydrogenase (trans-4-Hydroxy-L-proline), encoded by 457395.6.peg.3707.
- Acetyl-CoA + Spermidine → N(1)-acetylspermidinium(2+) + CoA + H+ in the cytosol. Spermidine acetyltransferase (EC 2.3.1.57), encoded by 457395.6.peg.2063.
- Acetyl-CoA + Spermidine → CoA + H+ + N(8)-acetylspermidinium(2+) in the cytosol. Spermidine acetyltransferase (N8) (EC 2.3.1.57, 2.6.1.29), encoded by 457395.6.peg.2063.